# Oxidative phosphorylation - Winmispira thermophila DSM 6578
KEGG pathway stq00190
Organism: Winmispira thermophila DSM 6578 (Prokaryotes > Bacteria > Spirochaetota > Winmispira)
The steps and any description are KEGG's general ones. This genome's genes are matched to them by orthology.
Class: Metabolism > Energy metabolism

[Reactions]
Ubiquinone + NADH + H+ => Ubiquinol + NAD+. Ubiquinone + NADH + H+ + 4 H+ <=> Ubiquinol + NAD+ + 4 H+ (R11945, EC 7.1.1.2). Catalysed by NADH-quinone oxidoreductase subunit E: Spith_0638, Spith_1511; NADH-quinone oxidoreductase subunit F: Spith_0639.

[Other genes on the map]
Spith_2033: FAD-dependent pyridine nucleotide-disulfide oxidoreductase [K03885; EC 1.6.5.9]
Spith_1249: V-type ATP synthase alpha chain [K02117; EC 7.1.2.2, 7.2.2.1]
Spith_1248: V-type ATP synthase beta chain [K02118]
Spith_1247: V-type ATP synthase subunit D [K02120]
Spith_1251: V-type ATPase subunit E [K02121]
Spith_1246: V-type ATPase 116 kDa subunit [K02123]
Spith_1245: hypothetical protein [K02124]
Spith_2258: polyphosphate kinase 1 [K00937; EC 2.7.4.1]
